One subsystem of ecoli_k12_genome (kshitijtandon/fisabio-gapseq-workshop), a genome-scale metabolic model of an organism or community that the file does not name: 8 reactions and 8 genes.

1. L-Glutamate 5-semialdehyde:NAD+ oxidoreductase, EC 1.2.1.88, 1.5.1.12
   H2O + NAD + L-Glutamate5-semialdehyde → 2 H+ + NADH + L-Glutamate  (cytosol)
   Genes: NP_414846.1 or NP_415534.1 or NP_415816.1 or NP_415933.1 or NP_415961.1 or NP_417147.1 or NP_418045.4

2. L-glutamate 5-semialdehyde dehydratase (spontaneous)
   L-Glutamate5-semialdehyde → H2O + H+ + 1-Pyrroline-5-carboxylate  (cytosol)

3. (S)-1-pyrroline-5-carboxylate:NAD+ oxidoreductase, EC 1.2.1.88, 1.5.1.12
   2 H2O + NAD + 1-Pyrroline-5-carboxylate → H+ + NADH + L-Glutamate  (cytosol)
   Genes: NP_414846.1 or NP_415534.1 or NP_415816.1 or NP_415933.1 or NP_415961.1 or NP_417147.1 or NP_418045.4

4. (S)-1-pyrroline-5-carboxylate:NADP+ oxidoreductase, EC 1.2.1.88, 1.5.1.12
   2 H2O + NADP + 1-Pyrroline-5-carboxylate → H+ + L-Glutamate + NADPH  (cytosol)
   Genes: NP_414846.1 or NP_415534.1 or NP_415816.1 or NP_415933.1 or NP_415961.1 or NP_417147.1 or NP_418045.4

5. L-1-Pyrroline-3-hydroxy-5-carboxylate:NAD+ oxidoreductase, EC 1.2.1.88, 1.5.1.12
   2 H2O + NAD + 3-Hydroxy-L-1-pyrroline-5-carboxylate ⇌ H+ + NADH + 4-Hydroxy-L-glutamate  (cytosol)
   Genes: NP_414846.1 or NP_415534.1 or NP_415816.1 or NP_415933.1 or NP_415961.1 or NP_417147.1 or NP_418045.4

6. L-1-Pyrroline-3-hydroxy-5-carboxylate:NADP+ oxidoreductase, EC 1.2.1.88, 1.5.1.12
   2 H2O + NADP + 3-Hydroxy-L-1-pyrroline-5-carboxylate ⇌ H+ + NADPH + 4-Hydroxy-L-glutamate  (cytosol)
   Genes: NP_414846.1 or NP_415534.1 or NP_415816.1 or NP_415933.1 or NP_415961.1 or NP_417147.1 or NP_418045.4

7. L-erythro-4-Hydroxyglutamate:NAD+ oxidoreductase, EC 1.5.5.2
   2 H+ + NADH + 4-Hydroxy-L-glutamate ⇌ H2O + NAD + L-4-Hydroxyglutamatesemialdehyde  (cytosol)
   Genes: NP_414846.1 or NP_415534.1 or NP_415816.1 or NP_415933.1 or NP_415961.1 or NP_417147.1 or NP_418045.4

8. proline oxidase, EC 1.5.5.2
   L-Proline + Ubiquinone-8 → H+ + 1-Pyrroline-5-carboxylate + Ubiquinol-8  (cytosol)
   Genes: NP_414920.1 or NP_415534.1

Subsystem: L-proline degradation I